Path2Models BMID000000142317: Aminobenzoate degradation
Organism: Corynebacterium urealyticum DSM 7111
4 reactions and 6 genes.
The model assigns no subsystems; reactions are grouped by the KEGG pathway of their KEGG reaction, so a group may be only a fragment of its pathway. Arrows are two-way because the pipeline did not curate directions.

- H2O + crotonoyl-CoA(4-) ⇌ (S)-3-hydroxybutanoyl-CoA(4-) in the intracellular. (S)-3-Hydroxybutanoyl-CoA hydro-lyase (EC 4.2.1.-, 4.2.1.116, 4.2.1.17, 4.2.1.55), encoded by CU7111_0185 or CU7111_1492 or CU7111_1534.
- H2O + 4-nitrophenyl phosphate ⇌ H(+) + 4-nitrophenolate + phosphate in the intracellular. 4-Nitrophenyl phosphate phosphohydrolase (EC 3.1.3.1, 3.1.3.2, 3.1.3.41), encoded by CU7111_1579.
- H2O + Benzoyl phosphate ⇌ 2 H(+) + benzoate + phosphate in the intracellular. Benzoyl phosphate phosphohydrolase (EC 3.6.1.7), encoded by CU7111_0778.
- H2O + benzamide ⇌ NH4(+) + benzoate in the intracellular. Acylamide aminohydrolase (EC 3.5.1.13, 3.5.1.4, 3.5.5.1), encoded by CU7111_1042.